One subsystem of PneurophiliaMK1 (maureencarey/paradigm), a genome-scale metabolic model of an organism or community that the file does not name: 8 reactions and 2 genes.
The model file names no subsystems; reactions are grouped by the subsystem or pathway that their identifiers have in BiGG, VMH, KEGG or MetaCyc, so a group may be only a fragment of its pathway.

1. Fatty acid synthase  n C80   lumped reaction, EC 2.3.1.85
   Acetyl-CoA + 8 H+ + 3 Malonyl CoA C24H33N7O19P3S + 6 NADPH => 3 CO2 + 4 CoA + 2 H2O + 6 NADP+ + Octanoate (n-C8:0)  (cytoplasm)
   Genes: M153_288920003-t31_1-p1
   MetaNetX MNXR99416

2. Fatty acid synthase  n C100, EC 2.3.1.85
   3 H+ + Malonyl CoA C24H33N7O19P3S + 2 NADPH + Octanoate (n-C8:0) => CO2 + CoA + Decanoate (n-C10:0) + H2O + 2 NADP+  (cytoplasm)
   Genes: M153_288920003-t31_1-p1
   MetaNetX MNXR99382

3. Fatty acid synthase  n C120, EC 2.3.1.85
   Decanoate (n-C10:0) + 3 H+ + Malonyl CoA C24H33N7O19P3S + 2 NADPH => CO2 + CoA + Dodecanoate (n-C12:0) + H2O + 2 NADP+  (cytoplasm)
   Genes: M153_288920003-t31_1-p1
   MetaNetX MNXR99386

4. Fatty acid synthase  n C140, EC 2.3.1.85
   Dodecanoate (n-C12:0) + 3 H+ + Malonyl CoA C24H33N7O19P3S + 2 NADPH => CO2 + CoA + H2O + 2 NADP+ + Tetradecanoate (n-C14:0)  (cytoplasm)
   Genes: M153_288920003-t31_1-p1
   MetaNetX MNXR99390

5. Fatty acid synthase  n C160, EC 2.3.1.85
   3 H+ + Malonyl CoA C24H33N7O19P3S + 2 NADPH + Tetradecanoate (n-C14:0) => CO2 + CoA + H2O + Hexadecanoate (n-C16:0) + 2 NADP+  (cytoplasm)
   Genes: M153_288920003-t31_1-p1
   MetaNetX MNXR99396

6. Fatty acid synthase  n C180, EC 2.3.1.85
   3 H+ + Hexadecanoate (n-C16:0) + Malonyl CoA C24H33N7O19P3S + 2 NADPH => CO2 + CoA + H2O + 2 NADP+ + Octadecanoate (n-C18:0)  (cytoplasm)
   Genes: M153_288920003-t31_1-p1
   MetaNetX MNXR99402

7. Coniferonic acid:CoA ligase (AMP-forming)
   ATP + Coniferonic acid (18:4(5Z,9Z,12Z,15Z)) + CoA => AMP + Coniferonyl-coa + H+ + Diphosphate  (cytoplasm)
   Genes: M153_1313000491-t31_1-p1
   MetaNetX MNXR96442

8. Pinolenic acid:CoA ligase (AMP-forming)
   ATP + CoA + Pinolenic acid (18:3(5Z,9Z,12Z)) => AMP + Pinolenyl-coa + Diphosphate  (cytoplasm)
   Genes: M153_1313000491-t31_1-p1
   MetaNetX MNXR102318

Subsystem: Fatty Acid Metabolism